One subsystem of iSDY_1059 (pascalaldo/bigg_models_data), a genome-scale metabolic model of an organism or community that the file does not name: 128 reactions and 45 genes.
The model file names no subsystems; reactions are grouped by the subsystem or pathway that their identifiers have in BiGG, VMH, KEGG or MetaCyc, so a group may be only a fragment of its pathway.

1. 3-oxoacyl-[acyl-carrier-protein] reductase (n-C4:0), EC 1.1.1.100
   Acetoacetyl-ACP + H+ + NADPH <=> (3R)-3-Hydroxyacyl-[acyl-carrier protein] + NADP+  (cytosol)
   Genes: SDY_2057

2. 3-hydroxyacyl-[acyl-carrier-protein] dehydratase (n-C4:0), EC 4.2.1.58
   (3R)-3-Hydroxyacyl-[acyl-carrier protein] => But-2-enoyl-[acyl-carrier protein] + H2O  (cytosol)
   Genes: SDY_0927 or SDY_0196

3. enoyl-[acyl-carrier-protein] reductase (NADH) (n-C4:0), EC 2.3.1.-
   But-2-enoyl-[acyl-carrier protein] + H+ + NADH => Butyryl-ACP (n-C4:0ACP) + NAD+  (cytosol)
   Genes: SDY_1368

4. 3-oxoacyl-[acyl-carrier-protein] synthase (n-C6:0), EC 2.3.1.86
   Butyryl-ACP (n-C4:0ACP) + H+ + Malonyl-[acyl-carrier protein] => 3-Oxohexanoyl-[acyl-carrier protein] + acyl carrier protein + CO2  (cytosol)
   Genes: SDY_2055 or SDY_2522

5. 3-oxoacyl-[acyl-carrier-protein] reductase (n-C6:0), EC 1.1.1.100, 2.3.1.-, 2.3.1.85
   3-Oxohexanoyl-[acyl-carrier protein] + H+ + NADPH <=> (R)-3-Hydroxyhexanoyl-[acyl-carrier protein] + NADP+  (cytosol)
   Genes: SDY_2057

6. 3-hydroxyacyl-[acyl-carrier-protein] dehydratase (n-C6:0), EC 2.3.1.-, 2.3.1.85, 2.3.1.86
   (R)-3-Hydroxyhexanoyl-[acyl-carrier protein] => H2O + trans-Hex-2-enoyl-[acyl-carrier protein]  (cytosol)
   Genes: SDY_0927 or SDY_0196

7. enoyl-[acyl-carrier-protein] reductase (NADH) (n-C6:0), EC 2.3.1.-
   H+ + NADH + trans-Hex-2-enoyl-[acyl-carrier protein] => Hexanoyl-ACP (n-C6:0ACP) + NAD+  (cytosol)
   Genes: SDY_1368

8. 3-oxoacyl-[acyl-carrier-protein] synthase (n-C8:0), EC 2.3.1.86
   H+ + Hexanoyl-ACP (n-C6:0ACP) + Malonyl-[acyl-carrier protein] => 3-Oxooctanoyl-[acyl-carrier protein] + acyl carrier protein + CO2  (cytosol)
   Genes: SDY_2522 or SDY_2055

9. 3-oxoacyl-[acyl-carrier-protein] reductase (n-C8:0), EC 1.1.1.100, 2.3.1.-, 2.3.1.85
   3-Oxooctanoyl-[acyl-carrier protein] + H+ + NADPH <=> (R)-3-Hydroxyoctanoyl-[acyl-carrier protein] + NADP+  (cytosol)
   Genes: SDY_2057

10. 3-hydroxyacyl-[acyl-carrier-protein] dehydratase (n-C8:0), EC 2.3.1.-, 2.3.1.85, 2.3.1.86
   (R)-3-Hydroxyoctanoyl-[acyl-carrier protein] => H2O + trans-Oct-2-enoyl-[acyl-carrier protein]  (cytosol)
   Genes: SDY_0927 or SDY_0196

11. enoyl-[acyl-carrier-protein] reductase (NADH) (n-C8:0), EC 2.3.1.-
   H+ + NADH + trans-Oct-2-enoyl-[acyl-carrier protein] => NAD+ + Octanoyl-ACP (n-C8:0ACP)  (cytosol)
   Genes: SDY_1368

12. 3-oxoacyl-[acyl-carrier-protein] synthase (n-C10:0), EC 2.3.1.86
   H+ + Malonyl-[acyl-carrier protein] + Octanoyl-ACP (n-C8:0ACP) => 3-Oxodecanoyl-[acyl-carrier protein] + acyl carrier protein + CO2  (cytosol)
   Genes: SDY_2522 or SDY_2055

13. 3-oxoacyl-[acyl-carrier-protein] reductase (n-C10:0), EC 1.1.1.100, 2.3.1.-, 2.3.1.85
   3-Oxodecanoyl-[acyl-carrier protein] + H+ + NADPH <=> (R)-3-Hydroxydecanoyl-[acyl-carrier protein] + NADP+  (cytosol)
   Genes: SDY_2057

14. 3-hydroxyacyl-[acyl-carrier-protein] dehydratase (n-C10:0), EC 2.3.1.-, 2.3.1.85, 2.3.1.86
   (R)-3-Hydroxydecanoyl-[acyl-carrier protein] => H2O + trans-Dec-2-enoyl-[acyl-carrier protein]  (cytosol)
   Genes: SDY_0927 or SDY_0196

15. enoyl-[acyl-carrier-protein] reductase (NADH) (n-C10:0), EC 2.3.1.-
   H+ + NADH + trans-Dec-2-enoyl-[acyl-carrier protein] => Decanoyl-ACP (n-C10:0ACP) + NAD+  (cytosol)
   Genes: SDY_1368

16. 3-oxoacyl-[acyl-carrier-protein] synthase (n-C12:0), EC 2.3.1.86
   Decanoyl-ACP (n-C10:0ACP) + H+ + Malonyl-[acyl-carrier protein] => 3-Oxododecanoyl-[acyl-carrier protein] + acyl carrier protein + CO2  (cytosol)
   Genes: SDY_2055 or SDY_2522

17. 3-oxoacyl-[acyl-carrier-protein] reductase (n-C12:0), EC 1.1.1.100, 2.3.1.-, 2.3.1.85
   3-Oxododecanoyl-[acyl-carrier protein] + H+ + NADPH <=> (R)-3-Hydroxydodecanoyl-[acyl-carrier protein] + NADP+  (cytosol)
   Genes: SDY_2057

18. 3-hydroxyacyl-[acyl-carrier-protein] dehydratase (n-C12:0), EC 2.3.1.-, 2.3.1.85, 2.3.1.86
   (R)-3-Hydroxydodecanoyl-[acyl-carrier protein] => H2O + trans-Dodec-2-enoyl-[acyl-carrier protein]  (cytosol)
   Genes: SDY_0196 or SDY_0927

19. enoyl-[acyl-carrier-protein] reductase (NADH) (n-C12:0), EC 2.3.1.-
   H+ + NADH + trans-Dodec-2-enoyl-[acyl-carrier protein] => Dodecanoyl-ACP (n-C12:0ACP) + NAD+  (cytosol)
   Genes: SDY_1368

20. 3-oxoacyl-[acyl-carrier-protein] synthase (n-C14:0), EC 2.3.1.86
   Dodecanoyl-ACP (n-C12:0ACP) + H+ + Malonyl-[acyl-carrier protein] => 3-Oxotetradecanoyl-[acyl-carrier protein] + acyl carrier protein + CO2  (cytosol)
   Genes: SDY_2522 or SDY_2055

21. 3-oxoacyl-[acyl-carrier-protein] reductase (n-C14:0), EC 1.1.1.100, 2.3.1.-, 2.3.1.85
   3-Oxotetradecanoyl-[acyl-carrier protein] + H+ + NADPH <=> (R)-3-Hydroxytetradecanoyl-[acyl-carrier protein] + NADP+  (cytosol)
   Genes: SDY_2057

22. 3-hydroxyacyl-[acyl-carrier-protein] dehydratase (n-C14:0), EC 2.3.1.-, 2.3.1.85, 2.3.1.86
   (R)-3-Hydroxytetradecanoyl-[acyl-carrier protein] => H2O + trans-Tetradec-2-enoyl-[acyl-carrier protein]  (cytosol)
   Genes: SDY_0927 or SDY_0196

23. enoyl-[acyl-carrier-protein] reductase (NADH) (n-C14:0), EC 2.3.1.-
   H+ + NADH + trans-Tetradec-2-enoyl-[acyl-carrier protein] => Myristoyl-ACP (n-C14:0ACP) + NAD+  (cytosol)
   Genes: SDY_1368

24. 3-oxoacyl-[acyl-carrier-protein] synthase (n-C16:0), EC 2.3.1.86
   H+ + Malonyl-[acyl-carrier protein] + Myristoyl-ACP (n-C14:0ACP) => 3-Oxohexadecanoyl-[acyl-carrier protein] + acyl carrier protein + CO2  (cytosol)
   Genes: SDY_2522 or SDY_2055

25. 3-oxoacyl-[acyl-carrier-protein] reductase (n-C16:0), EC 1.1.1.100, 2.3.1.-, 2.3.1.85
   3-Oxohexadecanoyl-[acyl-carrier protein] + H+ + NADPH <=> R-3-hydroxypalmitoyl-[acyl-carrier protein] + NADP+  (cytosol)
   Genes: SDY_2057

26. 3-hydroxyacyl-[acyl-carrier-protein] dehydratase (n-C16:0), EC 2.3.1.-, 2.3.1.85, 2.3.1.86
   R-3-hydroxypalmitoyl-[acyl-carrier protein] => H2O + trans-Hexadec-2-enoyl-[acyl-carrier protein]  (cytosol)
   Genes: SDY_0927 or SDY_0196

27. enoyl-[acyl-carrier-protein] reductase (NADH) (n-C16:0), EC 1.3.1.9
   H+ + NADH + trans-Hexadec-2-enoyl-[acyl-carrier protein] => NAD+ + Palmitoyl-ACP (n-C16:0ACP)  (cytosol)
   Genes: SDY_1368

28. 3-oxoacyl-[acyl-carrier-protein] synthase (n-C18:0), EC 2.3.1.41
   H+ + Malonyl-[acyl-carrier protein] + Palmitoyl-ACP (n-C16:0ACP) => 3-Oxooctadecanoyl-[acyl-carrier protein] + acyl carrier protein + CO2  (cytosol)
   Genes: SDY_2055 or SDY_2522

29. 3-oxoacyl-[acyl-carrier-protein] reductase (n-C18:0), EC 1.1.1.100
   3-Oxooctadecanoyl-[acyl-carrier protein] + H+ + NADPH <=> (R)-3-Hydroxyoctadecanoyl-[acyl-carrier protein] + NADP+  (cytosol)
   Genes: SDY_2057

30. 3-hydroxyacyl-[acyl-carrier-protein] dehydratase (n-C18:0), EC 2.3.1.-, 4.2.1.-, 4.2.1.61
   (R)-3-Hydroxyoctadecanoyl-[acyl-carrier protein] => H2O + trans-octadec-2-enoyl-[acyl-carrier protein]  (cytosol)
   Genes: SDY_0927 or SDY_0196

31. enoyl-[acyl-carrier-protein] reductase (NADH) (n-C18:0), EC 1.3.1.9
   H+ + NADH + trans-octadec-2-enoyl-[acyl-carrier protein] => NAD+ + Octadecanoyl-ACP (n-C18:0ACP)  (cytosol)
   Genes: SDY_1368

32. enoyl-[acyl-carrier-protein] reductase (NADPH) (n-C18:0), EC 1.3.1.10
   H+ + NADPH + trans-octadec-2-enoyl-[acyl-carrier protein] => NADP+ + Octadecanoyl-ACP (n-C18:0ACP)  (cytosol)
   Genes: SDY_1368

33. acyl-[acyl-carrier-protein] synthetase (n-C14:0), EC 6.2.1.20
   acyl carrier protein + ATP + tetradecanoate (n-C14:0) => AMP + Myristoyl-ACP (n-C14:0ACP) + Diphosphate  (cytosol)
   Genes: SDY_3053 and SDY_2056

34. fatty-acyl-ACP hydrolase, EC 3.1.2.14
   H2O + Myristoyl-ACP (n-C14:0ACP) => acyl carrier protein + H+ + tetradecanoate (n-C14:0)  (cytosol)
   Genes: acpH

35. acyl-[acyl-carrier-protein] synthetase  (n-C14:1), EC 6.2.1.20
   acyl carrier protein + ATP + tetradecenoate (n-C14:1) => AMP + Diphosphate + cis-tetradec-7-enoyl-[acyl-carrier protein] (n-C14:1)  (cytosol)
   Genes: SDY_3053 and SDY_2056

36. 3-oxoacyl-[acyl-carrier-protein] synthase (n-C16:1), EC 2.3.1.41
   H+ + Malonyl-[acyl-carrier protein] + cis-tetradec-7-enoyl-[acyl-carrier protein] (n-C14:1) => 3-oxo-cis-palm-9-eoyl-[acyl-carrier protein] + acyl carrier protein + CO2  (cytosol)
   Genes: SDY_2522

37. 3-oxoacyl-[acyl-carrier-protein] reductase (n-C16:1), EC 1.1.1.100
   3-oxo-cis-palm-9-eoyl-[acyl-carrier protein] + H+ + NADPH => (R)-3-hydroxy-cis-palm-9-eoyl-[acyl-carrier protein] + NADP+  (cytosol)
   Genes: SDY_2057

38. 3-hydroxyacyl-[acyl-carrier-protein] dehydratase (n-C16:1), EC 4.2.1.61
   (R)-3-hydroxy-cis-palm-9-eoyl-[acyl-carrier protein] => H2O + trans-3-cis-9-palmitoleoyl-[acyl-carrier protein]  (cytosol)
   Genes: SDY_0196 or SDY_0927

39. enoyl-[acyl-carrier-protein] reductase (NADH) (n-C16:1), EC 1.3.1.9
   H+ + NADH + trans-3-cis-9-palmitoleoyl-[acyl-carrier protein] => cis-hexadec-9-enoyl-[acyl-carrier protein] (n-C16:1) + NAD+  (cytosol)
   Genes: SDY_1368

40. 3-oxoacyl-[acyl-carrier-protein] synthase (n-C18:1), EC 2.3.1.179
   H+ + cis-hexadec-9-enoyl-[acyl-carrier protein] (n-C16:1) + Malonyl-[acyl-carrier protein] => 3-oxo-cis-vacc-11-enoyl-[acyl-carrier protein] + acyl carrier protein + CO2  (cytosol)
   Genes: SDY_2055

41. 3-oxoacyl-[acyl-carrier-protein] reductase (n-C18:1), EC 1.1.1.100
   3-oxo-cis-vacc-11-enoyl-[acyl-carrier protein] + H+ + NADPH => (R)-3-hydroxy-cis-vacc-11-enoyl-[acyl-carrier protein] + NADP+  (cytosol)
   Genes: SDY_2057

42. 3-hydroxyacyl-[acyl-carrier-protein] dehydratase (n-C18:1), EC 4.2.1.61
   (R)-3-hydroxy-cis-vacc-11-enoyl-[acyl-carrier protein] => H2O + trans-3-cis-11-vacceoyl-[acyl-carrier protein]  (cytosol)
   Genes: SDY_0927 or SDY_0196

43. enoyl-[acyl-carrier-protein] reductase (NADH) (n-C18:1), EC 1.3.1.9
   H+ + NADH + trans-3-cis-11-vacceoyl-[acyl-carrier protein] => NAD+ + cis-octadec-11-enoyl-[acyl-carrier protein] (n-C18:1)  (cytosol)
   Genes: SDY_1368

44. enoyl-[acyl-carrier-protein] reductase (NADPH) (n-C18:1), EC 1.3.1.10
   H+ + NADPH + trans-3-cis-11-vacceoyl-[acyl-carrier protein] => NADP+ + cis-octadec-11-enoyl-[acyl-carrier protein] (n-C18:1)  (cytosol)
   Genes: SDY_1368

45. acyl-[acyl-carrier-protein] synthetase  (n-C16:0), EC 6.2.1.20
   acyl carrier protein + ATP + Hexadecanoate (n-C16:0) => AMP + Palmitoyl-ACP (n-C16:0ACP) + Diphosphate  (cytosol)
   Genes: SDY_3053 and SDY_2056

46. fatty-acyl-ACP hydrolase, EC 3.1.2.14
   H2O + Palmitoyl-ACP (n-C16:0ACP) => acyl carrier protein + H+ + Hexadecanoate (n-C16:0)  (cytosol)
   Genes: acpH

47. acyl-[acyl-carrier-protein] synthetase  (n-C16:1)
   acyl carrier protein + ATP + Hexadecenoate (n-C16:1) => AMP + cis-hexadec-9-enoyl-[acyl-carrier protein] (n-C16:1) + Diphosphate  (cytosol)
   Genes: SDY_3053 and SDY_2056

48. fatty-acyl-ACP hydrolase, EC 3.1.2.14
   H2O + cis-hexadec-9-enoyl-[acyl-carrier protein] (n-C16:1) => acyl carrier protein + H+ + Hexadecenoate (n-C16:1)  (cytosol)
   Genes: acpH

49. acyl-[acyl-carrier-protein] synthetase  (n-C18:1)
   acyl carrier protein + ATP + octadecenoate (n-C18:1) => AMP + cis-octadec-11-enoyl-[acyl-carrier protein] (n-C18:1) + Diphosphate  (cytosol)
   Genes: SDY_3053 and SDY_2056

50. acyl-[acyl-carrier-protein] synthetase  (n-C18:0), EC 6.2.1.20
   acyl carrier protein + ATP + octadecanoate (n-C18:0) => AMP + Octadecanoyl-ACP (n-C18:0ACP) + Diphosphate  (cytosol)
   Genes: SDY_3053 and SDY_2056

51. acyl-[acyl-carrier-protein] synthetase  (n-C12:0), EC 6.2.1.
   acyl carrier protein + ATP + Dodecanoate (n-C12:0) => AMP + Dodecanoyl-ACP (n-C12:0ACP) + Diphosphate  (cytosol)
   Genes: SDY_3053 and SDY_2056

52. fatty-acyl-ACP hydrolase, EC 3.1.2.21
   Dodecanoyl-ACP (n-C12:0ACP) + H2O => acyl carrier protein + Dodecanoate (n-C12:0) + H+  (cytosol)
   Genes: acpH

53. acyl-[acyl-carrier-protein] synthetase  (n-C10:0), EC 6.2.1.20
   acyl carrier protein + ATP + Decanoate (n-C10:0) => AMP + Decanoyl-ACP (n-C10:0ACP) + Diphosphate  (cytosol)
   Genes: SDY_3053 and SDY_2056

54. fatty-acyl-ACP hydrolase, EC 3.1.2.21
   Decanoyl-ACP (n-C10:0ACP) + H2O => acyl carrier protein + Decanoate (n-C10:0) + H+  (cytosol)
   Genes: acpH

55. acyl-[acyl-carrier-protein] synthetase  (n-C8:0), EC 6.2.1.
   acyl carrier protein + ATP + octanoate (n-C8:0) => AMP + Octanoyl-ACP (n-C8:0ACP) + Diphosphate  (cytosol)
   Genes: SDY_3053 and SDY_2056

56. fatty-acyl-ACP hydrolase, EC 3.1.2.21
   H2O + Octanoyl-ACP (n-C8:0ACP) => acyl carrier protein + H+ + octanoate (n-C8:0)  (cytosol)
   Genes: acpH

57. enoyl-[acyl-carrier-protein] reductase (NADPH) (n-C16:1), EC 1.3.1.10
   H+ + NADPH + trans-3-cis-9-palmitoleoyl-[acyl-carrier protein] => cis-hexadec-9-enoyl-[acyl-carrier protein] (n-C16:1) + NADP+  (cytosol)
   Genes: SDY_1368

58. fatty-acyl-ACP hydrolase, EC 3.1.2.14
   H2O + cis-tetradec-7-enoyl-[acyl-carrier protein] (n-C14:1) => acyl carrier protein + H+ + tetradecenoate (n-C14:1)  (cytosol)
   Genes: acpH

59. enoyl-[acyl-carrier-protein] reductase (NADPH) (n-C16:0), EC 1.3.1.10
   H+ + NADPH + trans-Hexadec-2-enoyl-[acyl-carrier protein] => NADP+ + Palmitoyl-ACP (n-C16:0ACP)  (cytosol)
   Genes: SDY_1368

60. enoyl-[acyl-carrier-protein] reductase (NADPH) (n-C14:0), EC 2.3.1.86
   H+ + NADPH + trans-Tetradec-2-enoyl-[acyl-carrier protein] => Myristoyl-ACP (n-C14:0ACP) + NADP+  (cytosol)
   Genes: SDY_1368

61. enoyl-[acyl-carrier-protein] reductase (NADPH) (n-C12:0), EC 2.3.1.86
   H+ + NADPH + trans-Dodec-2-enoyl-[acyl-carrier protein] => Dodecanoyl-ACP (n-C12:0ACP) + NADP+  (cytosol)
   Genes: SDY_1368

62. enoyl-[acyl-carrier-protein] reductase (NADPH) (n-C10:0), EC 2.3.1.86
   H+ + NADPH + trans-Dec-2-enoyl-[acyl-carrier protein] => Decanoyl-ACP (n-C10:0ACP) + NADP+  (cytosol)
   Genes: SDY_1368

63. trans-2-decenoyl-ACP isomerase
   trans-Dec-2-enoyl-[acyl-carrier protein] <=> cis-dec-3-enoyl-[acyl-carrier protein] (n-C10:1)  (cytosol)
   Genes: SDY_0927

64. 3-oxoacyl-[acyl-carrier-protein] synthase (n-C12:1), EC 2.3.1.41
   cis-dec-3-enoyl-[acyl-carrier protein] (n-C10:1) + H+ + Malonyl-[acyl-carrier protein] => 3-oxo-cis-dodec-5-enoyl-[acyl-carrier protein] + acyl carrier protein + CO2  (cytosol)
   Genes: SDY_2522

65. 3-oxoacyl-[acyl-carrier-protein] reductase (n-C12:1), EC 1.1.1.100
   3-oxo-cis-dodec-5-enoyl-[acyl-carrier protein] + H+ + NADPH => (R)-3-hydroxy-cis-dodec-5-enoyl-[acyl-carrier protein] + NADP+  (cytosol)
   Genes: SDY_2057

66. 3-hydroxyacyl-[acyl-carrier-protein] dehydratase (n-C12:1), EC 4.2.1.61
   (R)-3-hydroxy-cis-dodec-5-enoyl-[acyl-carrier protein] => H2O + trans-3-cis-5-dodecenoyl-[acyl-carrier protein]  (cytosol)
   Genes: SDY_0196 or SDY_0927

67. enoyl-[acyl-carrier-protein] reductase (NADH) (n-C12:1), EC 1.3.1.9
   H+ + NADH + trans-3-cis-5-dodecenoyl-[acyl-carrier protein] => cis-dodec-5-enoyl-[acyl-carrier protein] (n-C12:1) + NAD+  (cytosol)
   Genes: SDY_1368

68. 3-oxoacyl-[acyl-carrier-protein] synthase (n-C14:1), EC 2.3.1.41
   cis-dodec-5-enoyl-[acyl-carrier protein] (n-C12:1) + H+ + Malonyl-[acyl-carrier protein] => 3-oxo-cis-myristol-7-eoyl-[acyl-carrier protein] + acyl carrier protein + CO2  (cytosol)
   Genes: SDY_2522

69. 3-oxoacyl-[acyl-carrier-protein] reductase (n-C14:1), EC 1.1.1.100
   3-oxo-cis-myristol-7-eoyl-[acyl-carrier protein] + H+ + NADPH => (R)-3-hydroxy-cis-myristol-7-eoyl-[acyl-carrier protein] + NADP+  (cytosol)
   Genes: SDY_2057

70. 3-hydroxyacyl-[acyl-carrier-protein] dehydratase (n-C14:1), EC 4.2.1.61
   (R)-3-hydroxy-cis-myristol-7-eoyl-[acyl-carrier protein] => H2O + trans-3-cis-7-myristoleoyl-[acyl-carrier protein]  (cytosol)
   Genes: SDY_0927 or SDY_0196

71. enoyl-[acyl-carrier-protein] reductase (NADH) (n-C14:1), EC 1.3.1.9
   H+ + NADH + trans-3-cis-7-myristoleoyl-[acyl-carrier protein] => NAD+ + cis-tetradec-7-enoyl-[acyl-carrier protein] (n-C14:1)  (cytosol)
   Genes: SDY_1368

72. enoyl-[acyl-carrier-protein] reductase (NADPH) (n-C14:1), EC 1.3.1.10
   H+ + NADPH + trans-3-cis-7-myristoleoyl-[acyl-carrier protein] => NADP+ + cis-tetradec-7-enoyl-[acyl-carrier protein] (n-C14:1)  (cytosol)
   Genes: SDY_1368

73. enoyl-[acyl-carrier-protein] reductase (NADPH) (n-C12:1), EC 1.3.1.10
   H+ + NADPH + trans-3-cis-5-dodecenoyl-[acyl-carrier protein] => cis-dodec-5-enoyl-[acyl-carrier protein] (n-C12:1) + NADP+  (cytosol)
   Genes: SDY_1368

74. enoyl-[acyl-carrier-protein] reductase (NADPH) (n-C8:0), EC 2.3.1.86
   H+ + NADPH + trans-Oct-2-enoyl-[acyl-carrier protein] => NADP+ + Octanoyl-ACP (n-C8:0ACP)  (cytosol)
   Genes: SDY_1368

75. enoyl-[acyl-carrier-protein] reductase (NADPH) (n-C6:0), EC 2.3.1.86
   H+ + NADPH + trans-Hex-2-enoyl-[acyl-carrier protein] => Hexanoyl-ACP (n-C6:0ACP) + NADP+  (cytosol)
   Genes: SDY_1368

76. enoyl-[acyl-carrier-protein] reductase (NADPH) (n-C4:0), EC 2.3.1.86
   But-2-enoyl-[acyl-carrier protein] + H+ + NADPH => Butyryl-ACP (n-C4:0ACP) + NADP+  (cytosol)
   Genes: SDY_1368

77. D-alanine-D-alanine ligase (reversible), EC 6.3.2.4
   2 D-Alanine + ATP <=> ADP + D-Alanyl-D-alanine + H+ + Phosphate  (cytosol)
   Genes: SDY_0365 or SDY_0122

78. UDP-N-acetylmuramoyl-L-alanyl-D-glutamyl-meso-2,6-diaminopimeloyl-D-alanyl-D-alanine synthetase, EC 6.3.2.10
   D-Alanyl-D-alanine + ATP + UDP-N-acetylmuramoyl-L-alanyl-D-gamma-glutamyl-meso-2,6-diaminopimelate => ADP + H+ + Phosphate + UDP-N-acetylmuramoyl-L-alanyl-D-glutamyl-meso-2,6-diaminopimeloyl-D-alanyl-D-alanine  (cytosol)
   Genes: SDY_0116

79. phospho-N-acetylmuramoyl-pentapeptide-transferase (meso-2,6-diaminopimelate), EC 2.7.8.13
   Undecaprenyl phosphate + UDP-N-acetylmuramoyl-L-alanyl-D-glutamyl-meso-2,6-diaminopimeloyl-D-alanyl-D-alanine => Undecaprenyl-diphospho-N-acetylmuramoyl-L-alanyl-D-glutamyl-meso-2,6-diaminopimeloyl-D-alanyl-D-alanine + UMP  (cytosol)
   Genes: SDY_0117

80. UDP-N-acetylglucosamine-N-acetylmuramyl-(pentapeptide)pyrophosphoryl-undecaprenol N-acetylglucosamine transferase, EC 2.4.1.227
   UDP-N-acetyl-D-glucosamine + Undecaprenyl-diphospho-N-acetylmuramoyl-L-alanyl-D-glutamyl-meso-2,6-diaminopimeloyl-D-alanyl-D-alanine => H+ + Undecaprenyl-diphospho-N-acetylmuramoyl-(N-acetylglucosamine)-L-ala-D-glu-meso-2,6-diaminopimeloyl-D-ala-D-ala + UDP  (cytosol)
   Genes: SDY_0120

81. fatty-acid-CoA ligase (decanoate transport via vectoral Co-A coupling)
   ATP [cytosol] + CoA [cytosol] + Decanoate (n-C10:0) [periplasm] + H+ [periplasm] => AMP [cytosol] + Decanoyl-CoA (n-C10:0CoA) [cytosol] + H+ [cytosol] + Diphosphate [cytosol]
   Genes: SDY_1709 or fadK

82. fatty-acid-CoA thioesterase (decanoate), EC 3.1.2.2
   Decanoyl-CoA (n-C10:0CoA) + H2O => CoA + Decanoate (n-C10:0) + H+  (cytosol)
   Genes: SDY_0389

83. fatty-acid-CoA ligase (dodecanoate transport via vectoral Co-A coupling)
   ATP [cytosol] + CoA [cytosol] + Dodecanoate (n-C12:0) [periplasm] + H+ [periplasm] => AMP [cytosol] + Dodecanoyl-CoA (n-C12:0CoA) [cytosol] + H+ [cytosol] + Diphosphate [cytosol]
   Genes: fadK or SDY_1709

84. fatty-acid-CoA thioesterase (dodecanoate), EC 3.1.2.2
   Dodecanoyl-CoA (n-C12:0CoA) + H2O => CoA + Dodecanoate (n-C12:0) + H+  (cytosol)
   Genes: SDY_0389

85. fatty-acid-CoA ligase (tetradecanoate transport via vectoral Co-A coupling)
   ATP [cytosol] + CoA [cytosol] + H+ [periplasm] + tetradecanoate (n-C14:0) [periplasm] => AMP [cytosol] + H+ [cytosol] + Diphosphate [cytosol] + Tetradecanoyl-CoA (n-C14:0CoA) [cytosol]
   Genes: fadK or SDY_1709

86. fatty-acid-CoA thioesterase (tetradecanoate), EC 3.1.2.2
   H2O + Tetradecanoyl-CoA (n-C14:0CoA) => CoA + H+ + tetradecanoate (n-C14:0)  (cytosol)
   Genes: SDY_0389

87. fatty-acid-CoA ligase (tetradecenoate transport via vectoral Co-A coupling)
   ATP [cytosol] + CoA [cytosol] + H+ [periplasm] + tetradecenoate (n-C14:1) [periplasm] => AMP [cytosol] + H+ [cytosol] + Diphosphate [cytosol] + Tetradecenoyl-CoA (n-C14:1CoA) [cytosol]
   Genes: fadK or SDY_1709

88. fatty-acid-CoA thioesterase (tetradecenoate)
   H2O + Tetradecenoyl-CoA (n-C14:1CoA) => CoA + H+ + tetradecenoate (n-C14:1)  (cytosol)
   Genes: SDY_0389

89. fatty-acid-CoA ligase (hexadecanoate transport via vectoral Co-A coupling)
   ATP [cytosol] + CoA [cytosol] + H+ [periplasm] + Hexadecanoate (n-C16:0) [periplasm] => AMP [cytosol] + H+ [cytosol] + Palmitoyl-CoA (n-C16:0CoA) [cytosol] + Diphosphate [cytosol]
   Genes: fadK or SDY_1709

90. fatty-acid-CoA thioesterase (hexadecanoate), EC 3.1.2.2, 3.1.2.22
   H2O + Palmitoyl-CoA (n-C16:0CoA) => CoA + H+ + Hexadecanoate (n-C16:0)  (cytosol)
   Genes: SDY_0389

91. fatty-acid-CoA ligase (hexadecenoate transport via vectoral Co-A coupling)
   ATP [cytosol] + CoA [cytosol] + H+ [periplasm] + Hexadecenoate (n-C16:1) [periplasm] => AMP [cytosol] + H+ [cytosol] + Hexadecenoyl-CoA (n-C16:1CoA) [cytosol] + Diphosphate [cytosol]
   Genes: SDY_1709 or fadK

92. fatty-acid-CoA thioesterase (hexadecenoate)
   H2O + Hexadecenoyl-CoA (n-C16:1CoA) => CoA + H+ + Hexadecenoate (n-C16:1)  (cytosol)
   Genes: SDY_0389

93. fatty-acid-CoA ligase (octadecanoate transport via vectoral Co-A coupling)
   ATP [cytosol] + CoA [cytosol] + H+ [periplasm] + octadecanoate (n-C18:0) [periplasm] => AMP [cytosol] + H+ [cytosol] + Diphosphate [cytosol] + Stearoyl-CoA (n-C18:0CoA) [cytosol]
   Genes: fadK or SDY_1709

94. fatty-acid-CoA thioesterase (octadecanoate), EC 3.1.2.2
   H2O + Stearoyl-CoA (n-C18:0CoA) => CoA + H+ + octadecanoate (n-C18:0)  (cytosol)
   Genes: SDY_0389

95. fatty-acid-CoA ligase (octadecenoate transport via vectoral Co-A coupling)
   ATP [cytosol] + CoA [cytosol] + H+ [periplasm] + octadecenoate (n-C18:1) [periplasm] => AMP [cytosol] + H+ [cytosol] + Octadecenoyl-CoA (n-C18:1CoA) [cytosol] + Diphosphate [cytosol]
   Genes: SDY_1709 or fadK

96. fatty-acid-CoA thioesterase (octadecenoate)
   H2O + Octadecenoyl-CoA (n-C18:1CoA) => CoA + H+ + octadecenoate (n-C18:1)  (cytosol)
   Genes: SDY_0389

97. fatty-acid-CoA ligase (hexanoate transport via vectoral Co-A coupling)
   ATP [cytosol] + CoA [cytosol] + H+ [periplasm] + Hexanoate (n-C6:0) [periplasm] => AMP [cytosol] + H+ [cytosol] + Hexanoyl-CoA (n-C6:0CoA) [cytosol] + Diphosphate [cytosol]
   Genes: SDY_1709 or fadK

98. fatty-acid-CoA thioesterase (hexanoate)
   H2O + Hexanoyl-CoA (n-C6:0CoA) => CoA + H+ + Hexanoate (n-C6:0)  (cytosol)
   Genes: SDY_0389

99. fatty-acid-CoA ligase (octanoate transport via vectoral Co-A coupling)
   ATP [cytosol] + CoA [cytosol] + H+ [periplasm] + octanoate (n-C8:0) [periplasm] => AMP [cytosol] + H+ [cytosol] + Octanoyl-CoA (n-C8:0CoA) [cytosol] + Diphosphate [cytosol]
   Genes: SDY_1709 or fadK

100. fatty-acid-CoA thioesterase (octanoate)
   H2O + Octanoyl-CoA (n-C8:0CoA) => CoA + H+ + octanoate (n-C8:0)  (cytosol)
   Genes: SDY_0389

101. glucosamine-1-phosphate N-acetyltransferase, EC 2.3.1.157, 2.3.1.4
   Acetyl-CoA + D-Glucosamine 1-phosphate => N-Acetyl-D-glucosamine 1-phosphate + CoA + H+  (cytosol)
   Genes: SDY_4018

102. UDP-N-acetylglucosamine diphosphorylase, EC 2.7.7.23
   N-Acetyl-D-glucosamine 1-phosphate + H+ + UTP => Diphosphate + UDP-N-acetyl-D-glucosamine  (cytosol)
   Genes: SDY_4018

103. UDP-N-acetylglucosamine:undecaprenylphosphate N-acetylglucosamine -1-phosphate transferase
   UDP-N-acetyl-D-glucosamine + Undecaprenyl phosphate => UMP + Undecaprenyl diphospho N-acetyl-glucosamine  (cytosol)
   Genes: SDY_3964

104. UDP-N-acetyl-D-mannosaminuronic acid transferase, EC 2.4.1.180
   UDP-N-acetyl-D-mannosaminouronate + Undecaprenyl diphospho N-acetyl-glucosamine => H+ + UDP + Undecaprenyl-diphospho-N-acetylglucosamine-N-acetylmannosaminuronate  (cytosol)
   Genes: SDY_3953

105. dTDP-N-4-acetamido-4,6-dideoxy-D-galactose transferase, EC 2.4.1.325
   dTDP-4-acetamido-4,6-dideoxy-D-galactose + Undecaprenyl-diphospho-N-acetylglucosamine-N-acetylmannosaminuronate => dTDP + H+ + Undecaprenyl-diphospho N-acetylglucosamine-N-acetylmannosaminuronate-N-acetamido-4,6-dideoxy-D-galactose  (cytosol)
   Genes: SDY_3955

106. UDP-N-acetylglucosamine 2-epimerase, EC 5.1.3.14
   UDP-N-acetyl-D-glucosamine <=> UDP-N-acetyl-D-mannosamine  (cytosol)
   Genes: SDY_3962

107. UDP-N-acetyl-D-mannosamine oxidoreductase, EC 1.1.1.336
   H2O + 2 NAD+ + UDP-N-acetyl-D-mannosamine => 3 H+ + 2 NADH + UDP-N-acetyl-D-mannosaminouronate  (cytosol)
   Genes: SDY_3961

108. UDP-N-acetylglucosamine 1-carboxyvinyltransferase, EC 2.5.1.7
   Phosphoenolpyruvate + UDP-N-acetyl-D-glucosamine => Phosphate + UDP-N-acetyl-3-O-(1-carboxyvinyl)-D-glucosamine  (cytosol)
   Genes: SDY_3370

109. UDP-N-acetylenolpyruvoylglucosamine reductase, EC 1.3.1.98
   H+ + NADPH + UDP-N-acetyl-3-O-(1-carboxyvinyl)-D-glucosamine => NADP+ + UDP-N-acetylmuramate  (cytosol)
   Genes: SDY_3756

110. UDP-N-acetylmuramoyl-L-alanine synthetase, EC 6.3.2.8
   L-Alanine + ATP + UDP-N-acetylmuramate => ADP + H+ + Phosphate + UDP-N-acetylmuramoyl-L-alanine  (cytosol)
   Genes: SDY_0121

111. UDP-N-acetylmuramoyl-L-alanyl-D-glutamate synthetase, EC 6.3.2.9
   ATP + D-Glutamate + UDP-N-acetylmuramoyl-L-alanine => ADP + H+ + Phosphate + UDP-N-acetylmuramoyl-L-alanyl-D-glutamate  (cytosol)
   Genes: SDY_0118

112. UDP-N-acetylmuramoyl-L-alanyl-D-glutamyl-meso-2,6-diaminopimelate synthetase, EC 6.3.2.13
   meso-2,6-Diaminoheptanedioate + ATP + UDP-N-acetylmuramoyl-L-alanyl-D-glutamate => ADP + H+ + Phosphate + UDP-N-acetylmuramoyl-L-alanyl-D-gamma-glutamyl-meso-2,6-diaminopimelate  (cytosol)
   Genes: SDY_0115

113. glucose-1-phosphate thymidylyltransferase, EC 2.7.7.24
   dTTP + D-Glucose 1-phosphate + H+ => dTDPglucose + Diphosphate  (cytosol)
   Genes: SDY_2206 or SDY_3959

114. dTDPglucose 4,6-dehydratase, EC 4.2.1.46
   dTDPglucose => dTDP-4-dehydro-6-deoxy-D-glucose + H2O  (cytosol)
   Genes: SDY_2204

115. dTDP-4-amino-4,6-dideoxy-D-glucose transaminase, EC 2.6.1.59
   dTDP-4-dehydro-6-deoxy-D-glucose + L-Glutamate => 2-Oxoglutarate + dTDP-4-amino-4,6-dideoxy-D-galactose  (cytosol)
   Genes: SDY_3957

116. dTDP-4-amino-4,6-dideoxy-D-glucose acetyltransferase, EC 2.3.1.210
   Acetyl-CoA + dTDP-4-amino-4,6-dideoxy-D-galactose => CoA + dTDP-4-acetamido-4,6-dideoxy-D-galactose + H+  (cytosol)
   Genes: SDY_3958

117. dTDP 4 dehydrorhamnose 3 5 epimerase, EC 5.1.3.13
   dTDP-4-dehydro-6-deoxy-D-glucose => dTDP-4-dehydro-6-deoxy-L-mannose  (cytosol)
   Genes: SDY_2207

118. dTDP-4-dehydrorhamnose reductase, EC 1.1.1.133
   dTDP-4-dehydro-6-deoxy-L-mannose + H+ + NADPH => dTDP-L-rhamnose + NADP+  (cytosol)
   Genes: SDY_2205

119. UTP-glucose-1-phosphate uridylyltransferase (irreversible), EC 2.7.7.64, 2.7.7.9
   D-Glucose 1-phosphate + H+ + UTP => Diphosphate + UDPglucose  (cytosol)
   Genes: SDY_1288

120. UDPglucose 6-dehydrogenase, EC 1.1.1.22
   H2O + 2 NAD+ + UDPglucose => 3 H+ + 2 NADH + UDP-D-glucuronate  (cytosol)
   Genes: SDY_2213

121. GDP-mannose phyrophosphatase, EC 3.6.1.-, 3.6.1.21
   GDP-D-mannose + H2O => GMP + 2 H+ + D-Mannose 1-phosphate  (cytosol)
   Genes: SDY_2650

122. glutamine-fructose-6-phosphate transaminase, EC 2.6.1.16
   D-Fructose 6-phosphate + L-Glutamine => D-Glucosamine 6-phosphate + L-Glutamate  (cytosol)
   Genes: SDY_4019

123. phosphoglucosamine mutase, EC 5.4.2.10
   D-Glucosamine 1-phosphate <=> D-Glucosamine 6-phosphate  (cytosol)
   Genes: SDY_3357

124. glutamate racemase, EC 5.1.1.3
   D-Glutamate <=> L-Glutamate  (cytosol)
   Genes: SDY_3761

125. myo-inositol 1-phosphatase, EC 3.1.3.25
   H2O + 1D-myo-Inositol 1-phosphate => myo-Inositol + Phosphate  (cytosol)
   Genes: SDY_2729

126. undecaprenyl-diphosphatase
   H2O + Undecaprenyl diphosphate => H+ + Phosphate + Undecaprenyl phosphate  (cytosol)
   Genes: SDY_0843 or SDY_1354

127. Undecaprenyl phosphate 4-amino-4-deoxy L-arabinose synthase
   Undecaprenyl phosphate + uridine 5''-diphospho-{beta}-4-deoxy-4-amino-L-arabinose => undecaprenyl phosphate-4-amino-4-deoxy-L-arabinose + UDP  (cytosol)
   Genes: arnC

128. undecaprenyl-diphosphatase (periplasm)
   H2O + Undecaprenyl diphosphate => H+ + Phosphate + Undecaprenyl phosphate  (periplasm)
   Genes: SDY_1354 or SDY_0843

Subsystem: Cell Envelope Biosynthesis